GCA_025147325.1 (dienerlab/2026_strain_course): glyoxylate assimilation
Organism: an organism or community that the file does not name
4 reactions and 5 genes.

reaction | equation | compartment | EC | gene rule | PMID
rxn00102_c0: carbonate hydro-lyase (carbon-dioxide-forming) | H+ + H2CO3 <=> CO2 + H2O | cytosol | 4.2.1.1 | CP102262_1_78 and (CP102262_1_79 or CP102262_1_84) and CP102262_1_85 | -
rxn05321_c0: Acetyl-CoA carbon-dioxide ligase | Acetyl-CoA + carboxybiotin => Malonyl-CoA + BIOT | cytosol | 2.1.3.15 | - | -
rxn06673_c0: Acetyl-CoA:carbon-dioxide ligase (ADP-forming) | Acetyl-CoA + Carboxybiotin-carboxyl-carrier protein => Malonyl-CoA + Holo-[carboxylase] | cytosol | 2.1.3.15 | - | -
rxn16149_c0: 3-hydroxypropionate:NADP+ oxidoreductase | H+ + NADPH + 3-Oxopropanoate => NADP + Hydracrylic acid | cytosol | 1.1.1.298 | CP102262_1_2743 | -